One subsystem of AGORA2 Streptococcus pneumoniae 357, a genome-scale metabolic model of Streptococcus pneumoniae 357, version 2.01: 11 reactions and 9 genes.

1. NAD Kinase, EC 2.7.1.23
   ATP + Nicotinamide adenine dinucleotide → ADP + proton + Nicotinamide adenine dinucleotide phosphate  (cytosol)
   Genes: C944_RS22425

2. NAD kinase (dTTP), EC 2.7.1.23
   dTTP + Nicotinamide adenine dinucleotide → dTDP + proton + Nicotinamide adenine dinucleotide phosphate  (cytosol)
   Genes: C944_RS22425

3. Nicotinate-Nucleotide Diphosphorylase (Carboxylating), EC 2.4.2.19
   2 proton + 5-Phospho-alpha-D-ribose 1-diphosphate + quinolinate(2-) → Carbon dioxide + Nicotinate D-ribonucleotide + Diphosphate  (cytosol)
   Genes: 1238422.3.852.peg

4. Nicotinate-Nucleotide Adenylyltransferase, EC 2.7.7.1, 2.7.7.18
   ATP + proton + Nicotinate D-ribonucleotide → Deamino-NAD+ + Diphosphate  (cytosol)
   Genes: 1238422.3.2066_4.peg

5. NAD synthase (nh3), EC 6.3.1.5, 6.3.5.1
   ATP + Deamino-NAD+ + Ammonium → AMP + proton + Nicotinamide adenine dinucleotide + Diphosphate  (cytosol)
   Genes: 1238422.3.297.peg

6. Nicotinate-nucleotide dimethylbenzimidazole phosphoribosyltransferase, EC 2.4.2.21
   5,6-Dimethylbenzimidazole + Nicotinate D-ribonucleotide → N1-(5-Phospho-alpha-D-ribosyl)-5,6-dimethylbenzimidazole + proton + Nicotinate  (cytosol)

7. NAPRTase, EC 2.4.2.11
   proton + Nicotinate + 5-Phospho-alpha-D-ribose 1-diphosphate → Nicotinate D-ribonucleotide + Diphosphate  (cytosol)
   Genes: C944_RS14780

8. nucleotide phosphatase, EC 2.4.2.1
   proton + Nicotinate + alpha-D-Ribose 1-phosphate ⇌ Nicotinate D-ribonucleoside + hydrogenphosphate  (cytosol)
   Genes: C944_RS21160 or C944_RS21140

9. NADH peroxidase
   Hydrogen peroxide + proton + Nicotinamide adenine dinucleotide - reduced → 2 Water + Nicotinamide adenine dinucleotide  (cytosol)
   Genes: C944_RS20190

10. Purine-Nucleoside Phosphorylase, EC 2.4.2.-, 2.4.2.1
   hydrogenphosphate + N-Ribosylnicotinamide ⇌ proton + Nicotinamide + alpha-D-Ribose 1-phosphate  (cytosol)
   Genes: (C944_RS21160 or C944_RS21140) or C944_RS21160

11. nicotinamidase, EC 3.5.1.19
   Water + Nicotinamide → Nicotinate + Ammonium  (cytosol)
   Genes: C944_RS15205

Subsystem: NAD metabolism